ModelinRefCondition (SystemsBioinformatics/cbmpy): C5-Branched dibasic acid metabolism
Organism: Synechocystis sp. PCC 6803
3 reactions and 5 genes.

reaction | equation | compartment | EC | gene rule | PMID
succinate-semialdehyde dehydrogenase (NADP) reversible | H2O + NADP+ + Succinic semialdehyde <=> 2 H+ + NADPH + Succinate | cytosol | 1.2.1.16 | slr0370 | -
Glutamate Decarboxylase | H+ + L-Glutamate => CO2 + 4-Aminobutanoate | cytosol | 4.1.1.15 | sll1641 | -
acetolactate synthase | H+ + 2 Pyruvate => CO2 + (S)-2-Acetolactate | cytosol | 2.2.1.6 | sll1981 and slr2088 and sll0065 | -

Genes: slr0370, sll1641, sll1981, slr2088, sll0065